# Acarbose and validamycin biosynthesis - Methylobacterium sp. AMS5
KEGG pathway meta00525
Organism: Methylobacterium sp. AMS5 (Prokaryotes > Bacteria > Alphaproteobacteria > Methylobacterium)
The steps and any description are KEGG's general ones. This genome's genes are matched to them by orthology.
Class: Metabolism > Biosynthesis of other secondary metabolites

Reactions
* D-Glucose 1-phosphate => dTDP-glucose. dTTP + D-Glucose 1-phosphate <=> Diphosphate + dTDP-glucose (R02328, EC 2.7.7.24). Catalysed by glucose-1-phosphate thymidylyltransferase: Y590_11570.
* dTDP-glucose => dTDP-4-oxo-6-deoxy-D-glucose. dTDP-glucose <=> dTDP-4-oxo-6-deoxy-D-glucose + H2O (R06513, EC 4.2.1.46). Catalysed by dTDP-glucose 4,6-dehydratase: Y590_11560.
